Pantothenate and CoA biosynthesis in Vibrio coralliilyticus
Subsystem of KBase model GCF_000763535.1, a genome-scale metabolic model of Vibrio coralliilyticus. It holds 12 reactions and 10 genes.
The model file names no subsystems; reactions are grouped by the subsystem or pathway that their identifiers have in BiGG, VMH, KEGG or MetaCyc, so a group may be only a fragment of its pathway.

- ATP + PAN <-> ADP + H+ + 4-phosphopantothenate in the cytosol. ATP:pantothenate 4'-phosphotransferase (EC 2.7.1.33), encoded by JV59_RS00205.
- CTP + L-Cysteine + 4-phosphopantothenate -> PPi + CMP + 2 H+ + (R)-4'-Phosphopantothenoyl-L-cysteine in the cytosol. (R)-4'-Phosphopantothenate:L-cysteine ligase (EC 6.3.2.5), encoded by JV59_RS14645.
- H+ + (R)-4'-Phosphopantothenoyl-L-cysteine -> CO2 + Phosphopantetheine in the cytosol. N-[(R)-4'-Phosphopantothenoyl]-L-cysteine carboxy-lyase (EC 4.1.1.36), encoded by JV59_RS14645.
- ATP + Phosphopantetheine <-> PPi + Dephospho-CoA in the cytosol. ATP:pantetheine-4'-phosphate adenylyltransferase (EC 2.7.7.3), encoded by JV59_RS14615.
- ATP + Dephospho-CoA -> ADP + CoA + H+ in the cytosol. ATP:dephospho-CoA 3'-phosphotransferase (EC 2.7.1.24), encoded by JV59_RS01435.
- ATP + L-Cysteine + 4-phosphopantothenate -> PPi + AMP + 2 H+ + (R)-4'-Phosphopantothenoyl-L-cysteine in the cytosol. (R)-4'-Phosphopantothenate:L-cysteine ligase (EC 6.3.2.5, 6.3.2.51), encoded by JV59_RS14645.
- NADP + Pantoate <-> NADPH + H+ + 2-Dehydropantoate in the cytosol. (R)-Pantoate:NADP+ 2-oxidoreductase (EC 1.1.1.169), encoded by JV59_RS15655 or JV59_RS02240.
- H2O + 3-Methyl-2-oxobutanoate + 5-10-Methylenetetrahydrofolate <-> Tetrahydrofolate + 2-Dehydropantoate in the cytosol. 5,10-Methylenetetrahydrofolate:3-methyl-2-oxobutanoate hydroxymethyltransferase (EC 2.1.2.11), encoded by JV59_RS01545.
- NADPH + H+ + ALCTT <-> NADP + 2,3-Dihydroxy-isovalerate in the cytosol. 2,3-Dihydroxy-3-methylbutanoate:NADP+ oxidoreductase (isomerizing) (EC 1.1.1.86), encoded by JV59_RS15655.
- 2,3-Dihydroxy-isovalerate -> H2O + 3-Methyl-2-oxobutanoate in the cytosol. 2,3-Dihydroxy-3-methylbutanoate hydro-lyase (EC 4.2.1.9), encoded by JV59_RS15140.
- H2O + ACP -> 2 H+ + Phosphopantetheine + apo-ACP in the cytosol. [Acyl-carrier-protein] 4'-pantetheine-phosphohydrolase (EC 3.1.4.14), encoded by JV59_RS19075.
- CoA + apo-ACP <-> Adenosine 3-5-bisphosphate + ACP in the cytosol. CoA:apo-[acyl-carrier-protein] pantetheinephosphotransferase (EC 2.7.8.-, 2.7.8.7), encoded by JV59_RS12850.

Genes: JV59_RS14645, JV59_RS15140, JV59_RS01435, JV59_RS14615, JV59_RS19075, JV59_RS12850, JV59_RS00205, JV59_RS15655, JV59_RS02240, JV59_RS01545